Escherichia_coli_K12_SEED_model (Dordt-Statistics-Research/Bacterial-Code): Threonine and Lysine Metabolism
Organism: Escherichia coli K-12
17 reactions and 18 genes.
The model file names no subsystems; reactions are grouped by the subsystem or pathway that their identifiers have in BiGG, VMH, KEGG or MetaCyc, so a group may be only a fragment of its pathway.

reaction | equation | compartment | EC | gene rule | PMID
1 Aminopropan 2 ol NAD oxidoreductase | NAD + 1-Aminopropan-2-ol <=> NADH + H+ + Aminoacetone | cytosol_0 | 1.1.1.75 | fig|83333.1.peg.3864 | -
ATP L aspartate 4 phosphotransferase | L-Aspartate + ATP <=> ADP + 4-Phospho-L-aspartate | cytosol_0 | 2.7.2.4 | fig|83333.1.peg.2 or fig|83333.1.peg.3859 or fig|83333.1.peg.3933 | -
L Aspartate 4 semialdehyde NADP oxidoreductase phosphorylating | NADP + L-Aspartate4-semialdehyde + Phosphate <=> 4-Phospho-L-aspartate + NADPH + H+ | cytosol_0 | 1.2.1.11 | fig|83333.1.peg.3367 | -
L allo threonine dehydrogenase | L-Allothreonine + NADP <=> L-2-Amino-acetoacetate + NADPH + H+ | cytosol_0 | 1.1.1.381 | fig|83333.1.peg.1527 | -
L 2 amino 3 oxobutanoate decarboxylation spontaneous | L-2-Amino-acetoacetate + H+ => Aminoacetone + CO2 | cytosol_0 | 1.1.1.381 | unknown gene | -
L Homoserine NADP oxidoreductase | NADP + L-Homoserine <=> NADPH + H+ + L-Aspartate4-semialdehyde | cytosol_0 | 1.1.1.3 | fig|83333.1.peg.3859 or fig|83333.1.peg.2 | -
L Aspartate 4 semialdehyde hydro lyase adding pyruvate and | Pyruvate + L-Aspartate4-semialdehyde => Dihydrodipicolinate + 2 H2O + H+ | cytosol_0 | 4.2.1.52 | fig|83333.1.peg.2447 | -
2 3 4 5 Tetrahydrodipicolinate NADP oxidoreductase | Dihydrodipicolinate + NADPH + H+ => NADP + tetrahydrodipicolinate | cytosol_0 | 1.3.1.26 | fig|83333.1.peg.31 | -
Succinyl CoA 2 3 4 5 tetrahydropyridine 2 6 dicarboxylate | H2O + Succinyl-CoA + tetrahydrodipicolinate => CoA + N-Succinyl-L-2-amino-6-oxopimelate | cytosol_0 | 2.3.1.117 | fig|83333.1.peg.166 | -
N Succinyl L 2 6 diaminoheptanedioate 2 ocoglytarate | N-Succinyl-L-2,6-diaminopimelate + 2-Oxoglutarate <=> L-Glutamate + N-Succinyl-L-2-amino-6-oxopimelate | cytosol_0 | 2.6.1.17 | fig|83333.1.peg.3294 | -
ATP L homoserine O phosphotransferase | ATP + L-Homoserine => ADP + H+ + O-Phospho-L-homoserine | cytosol_0 | 2.7.1.39 | fig|83333.1.peg.3 | -
O Phospho L homoserine phospho lyase adding water | H2O + O-Phospho-L-homoserine => L-Threonine + Phosphate | cytosol_0 | 4.2.99.2 | fig|83333.1.peg.4 | -
CustomReaction | L-Threonine phosphate + H2O => L-Threonine + Phosphate | periplasm | 3.1.3 | fig|83333.1.peg.3965 | -
N Succinyl LL 2 6 diaminoheptanedioate amidohydrolase | N-Succinyl-L-2,6-diaminopimelate + H2O => Succinate + LL-2,6-Diaminopimelate | cytosol_0 | 3.5.1.18 | fig|83333.1.peg.2440 | -
LL 2 6 Diaminoheptanedioate 2 epimerase | LL-2,6-Diaminopimelate <=> meso-2,6-Diaminopimelate | cytosol_0 | 5.1.1.7 | fig|83333.1.peg.3735 | -
meso 2 6 Diaminoheptanedioate carboxy lyase | H+ + meso-2,6-Diaminopimelate => L-Lysine + CO2 | cytosol_0 | 4.1.1.20 | fig|83333.1.peg.2791 | -
L Lysine carboxy lyase | H+ + L-Lysine => Cadaverine + CO2 | cytosol_0 | 4.1.1.18 | fig|83333.1.peg.186 or fig|83333.1.peg.4043 | -

Genes: fig|83333.1.peg.3864, fig|83333.1.peg.3367, fig|83333.1.peg.2, fig|83333.1.peg.3859, fig|83333.1.peg.3933, fig|83333.1.peg.1527, fig|83333.1.peg.2791, fig|83333.1.peg.3735, fig|83333.1.peg.31, fig|83333.1.peg.2447, fig|83333.1.peg.3, fig|83333.1.peg.186, fig|83333.1.peg.4043, fig|83333.1.peg.3965, fig|83333.1.peg.2440, fig|83333.1.peg.3294, fig|83333.1.peg.166, fig|83333.1.peg.4